Glyoxylate and dicarboxylate metabolism in Corynebacterium ammoniagenes DSM 20306
Subsystem of AGORA 1.03 Corynebacterium ammoniagenes DSM 20306, a genome-scale metabolic model of Corynebacterium ammoniagenes DSM 20306. It holds 8 reactions and 10 genes.

reaction | equation | compartment | EC | gene rule | PMID
FDH: Formate Dehydrogenase | Formate + NAD+ -> CO2 + NADH | cytosol | 1.2.1.2 | g.2775.peg.657 or g.2775.peg.782 or g.2775.peg.581 | -
GCALDD: Glycolaldehyde Dehydrogenase | glycolaldehyde + H2O + NAD+ -> glycolate + 2 H+ + NADH | cytosol | 1.2.1.21 | g.2775.peg.1741 | -
GCALDL: Glycoaldehyde:CO2 ligase | CO2 + glycolaldehyde -> H+ + 3-hydroxypyruvate | cytosol | - | g.2775.peg.1245 or g.2775.peg.183 | -
GLXO1: Glyoxylate Oxidase | glyoxylate + H2O + NAD+ -> 2 H+ + NADH + oxalate(2-) | cytosol | - | g.2775.peg.708 or g.2775.peg.2281 | -
TARCGLYL: (R,R)-tartrate carboxy-lyase (D-glycerate-forming) | H+ + L-tartrate <-> CO2 + D-glycerate | cytosol | - | g.2775.peg.2262 and g.2775.peg.2262 | -
GLYCK2: Glycerate Kinase | ATP + D-glycerate -> D-Glycerate 2-phosphate + ADP + H+ | cytosol | 2.7.1.165, 2.7.1.31 | g.2775.peg.1558 | -
TARTRDH: tartrate dehydrogenase | NAD+ + L-tartrate <-> H+ + NADH + Oxaloglycolate | cytosol | 1.1.1.93 | (g.2775.peg.2262 and g.2775.peg.2262) or g.2775.peg.2262 | -
TARTRDH2: meso-Tartaric acid:NAD+ oxidoreductase | NAD+ + meso-Tartrate <-> H+ + NADH + Oxaloglycolate | cytosol | 1.1.1.93 | (g.2775.peg.2262 and g.2775.peg.2262) or g.2775.peg.2262 | -

Genes: g.2775.peg.657, g.2775.peg.782, g.2775.peg.581, g.2775.peg.1741, g.2775.peg.1245, g.2775.peg.183, g.2775.peg.708, g.2775.peg.2281, g.2775.peg.1558, g.2775.peg.2262